Fatty acid degradation in Erythrobacter litoralis (strain HTCC2594)
Subsystem of Path2Models BMID000000141176, a genome-scale metabolic model of Erythrobacter litoralis (strain HTCC2594). It holds 29 reactions and 43 genes.
The model assigns no subsystems; reactions are grouped by the KEGG pathway of their KEGG reaction, so a group may be only a fragment of its pathway. Arrows are two-way because the pipeline did not curate directions.

1. (S)-3-Hydroxybutanoyl-CoA hydro-lyase (MNXR1863_i), EC 4.2.1.-, 4.2.1.116, 4.2.1.17, 4.2.1.55
   H2O + crotonoyl-CoA(4-) <-> (S)-3-hydroxybutanoyl-CoA(4-)  (intracellular)
   Genes: ELI_00050 or ELI_03470 or ELI_06025 or ELI_10030 or ELI_10035 or MetaCyc_GHLE_204_MONOMER or MetaCyc_GHLE_1468_MONOMER or MetaCyc_GHLE_2181_MONOMER

2. (S)-3-Hydroxybutanoyl-CoA:NAD+ oxidoreductase (MNXR2899_i), EC 1.1.1.157, 1.1.1.211, 1.1.1.35
   H(+) + NADH(2-) + acetoacetyl-CoA(4-) <-> (S)-3-hydroxybutanoyl-CoA(4-) + NAD(+)  (intracellular)
   Genes: ELI_00320 or ELI_14180

3. (S)-hydroxyhexanoyl-CoA:NAD+ oxidoreductase (MNXR2901_i), EC 1.1.1.211, 1.1.1.35
   H(+) + NADH(2-) + 3-oxohexanoyl-CoA <-> (S)-3-hydroxyhexanoyl-CoA + NAD(+)  (intracellular)
   Genes: ELI_00320

4. (S)-Hydroxyhexanoyl-CoA hydro-lyase (MNXR1866_i), EC 4.2.1.-, 4.2.1.17, 4.2.1.74
   H2O + trans-hex-2-enoyl-CoA <-> (S)-3-hydroxyhexanoyl-CoA  (intracellular)
   Genes: ELI_00050 or ELI_03470 or ELI_06025 or ELI_10030 or ELI_10035

5. (S)-hydroxyoctanoyl-CoA:NAD+ oxidoreductase (MNXR2902_i), EC 1.1.1.211, 1.1.1.35
   H(+) + NADH(2-) + 3-oxooctanoyl-CoA <-> (S)-3-hydroxyoctanoyl-CoA + NAD(+)  (intracellular)
   Genes: ELI_00320

6. (S)-Hydroxyoctanoyl-CoA hydro-lyase (MNXR1867_i), EC 4.2.1.17, 4.2.1.74
   H2O + trans-oct-2-enoyl-CoA <-> (S)-3-hydroxyoctanoyl-CoA  (intracellular)
   Genes: ELI_00050 or ELI_03470 or ELI_06025 or ELI_10030 or ELI_10035

7. (S)-hydroxydecanoyl-CoA:NAD+ oxidoreductase (MNXR2903_i), EC 1.1.1.211, 1.1.1.35
   H(+) + NADH(2-) + 3-oxodecanoyl-CoA <-> (S)-3-hydroxydecanoyl-CoA + NAD(+)  (intracellular)
   Genes: ELI_00320

8. (S)-Hydroxydecanoyl-CoA hydro-lyase (MNXR1868_i), EC 4.2.1.17, 4.2.1.74
   H2O + trans-dec-2-enoyl-CoA <-> (S)-3-hydroxydecanoyl-CoA  (intracellular)
   Genes: ELI_00050 or ELI_03470 or ELI_06025 or ELI_10030 or ELI_10035 or MetaCyc_GHLE_204_MONOMER or MetaCyc_GHLE_1468_MONOMER or MetaCyc_GHLE_2181_MONOMER or MetaCyc_GHLE_307_MONOMER or MetaCyc_GHLE_710_MONOMER or MetaCyc_GHLE_1233_MONOMER or MetaCyc_GHLE_1392_MONOMER or MetaCyc_GHLE_2066_MONOMER or MetaCyc_GHLE_2470_MONOMER

9. (S)-3-hydroxydodecanoyl-CoA:NAD+ oxidoreductase (MNXR2904_i), EC 1.1.1.211, 1.1.1.35
   H(+) + NADH(2-) + 3-oxolauroyl-CoA <-> (S)-3-hydroxylauroyl-CoA + NAD(+)  (intracellular)
   Genes: ELI_00320

10. (S)-3-Hydroxydodecanoyl-CoA hydro-lyase (MNXR1869_i), EC 4.2.1.17, 4.2.1.74
   H2O + trans-dodec-2-enoyl-CoA(4-) <-> (S)-3-hydroxylauroyl-CoA  (intracellular)
   Genes: ELI_00050 or ELI_03470 or ELI_06025 or ELI_10030 or ELI_10035

11. primary_alcohol:NAD+ oxidoreductase (MNXR5765_i), EC 1.1.1.1, 1.1.1.71
   H(+) + NADH(2-) + aldehyde <-> NAD(+) + a primary alcohol  (intracellular)
   Genes: ELI_09625 or ELI_11375 or MetaCyc_GHLE_675_MONOMER or MetaCyc_GHLE_763_MONOMER or MetaCyc_GHLE_1494_MONOMER or MetaCyc_GHLE_1534_MONOMER or MetaCyc_GHLE_1959_MONOMER or MetaCyc_GHLE_2962_MONOMER

12. (S)-3-Hydroxytetradecanoyl-CoA:NAD+ oxidoreductase (MNXR2905_i), EC 1.1.1.211, 1.1.1.35
   H(+) + NADH(2-) + 3-oxotetradecanoyl-CoA <-> (S)-3-hydroxytetradecanoyl-CoA + NAD(+)  (intracellular)
   Genes: ELI_00320

13. (S)-3-Hydroxytetradecanoyl-CoA hydro-lyase (MNXR1870_i), EC 4.2.1.17, 4.2.1.74
   H2O + trans-tetradec-2-enoyl-CoA <-> (S)-3-hydroxytetradecanoyl-CoA  (intracellular)
   Genes: ELI_00050 or ELI_03470 or ELI_06025 or ELI_10030 or ELI_10035

14. (S)-3-Hydroxyhexadecanoyl-CoA:NAD+ oxidoreductase (MNXR2906_i), EC 1.1.1.211, 1.1.1.35
   H(+) + NADH(2-) + 3-oxopalmitoyl-CoA(4-) <-> NAD(+) + (S)-3-hydroxypalmitoyl-CoA  (intracellular)
   Genes: ELI_00320

15. (S)-3-Hydroxyhexadecanoyl-CoA hydro-lyase (MNXR1871_i), EC 4.2.1.17, 4.2.1.74
   H2O + (E)-hexadec-2-enoyl-CoA <-> (S)-3-hydroxypalmitoyl-CoA  (intracellular)
   Genes: ELI_00050 or ELI_03470 or ELI_06025 or ELI_10030 or ELI_10035

16. rubredoxin:NAD+ oxidoreductase (MNXR20782_i), EC 1.18.1.1, 1.18.1.3, 1.18.1.4
   H(+) + 2 a reduced rubredoxin + NAD(+) <-> NADH(2-) + 2 an oxidized rubredoxin  (intracellular)
   Genes: ELI_12420

17. Aldehyde:NAD+ oxidoreductase (MNXR5569_i), EC 1.2.1.3, 1.2.1.5
   H2O + aldehyde + NAD(+) <-> 2 H(+) + NADH(2-) + fatty acid anion  (intracellular)
   Genes: MetaCyc_GHLE_917_MONOMER or MetaCyc_GHLE_1779_MONOMER or MetaCyc_GHLE_1878_MONOMER

18. Fatty acid,reduced-flaboprotein:oxygen oxidoreductase (RH-hydroxylating or -epoxidizing) (MNXR59605_i), EC 1.14.14.1
   2-hydroxy fatty acid + H2O + an oxidized flavoprotein <-> a reduced flavoprotein + dioxygen + fatty acid anion  (intracellular)
   Genes: ELI_00100

19. Butanoyl-CoA:oxygen 2-oxidoreductase (MNXR54960_i), EC 1.3.3.6, 1.3.8.1, 1.3.8.7, 1.3.99.-, 1.3.99.2, 1.3.99.3
   H(+) + crotonoyl-CoA(4-) + FADH2 <-> H(+) + butanoyl-CoA + FAD  (intracellular)
   Genes: ELI_11490

20. butanoyl-CoA:acetyl-CoA C-butanoyltransferase (MNXR343_i), EC 2.3.1.155, 2.3.1.16, 2.3.1.9
   CoA + 3-oxohexanoyl-CoA <-> acetyl-CoA(4-) + butanoyl-CoA  (intracellular)
   Genes: ELI_00045 or ELI_00285 or ELI_01475 or ELI_06705 or ELI_12035 or ELI_12090

21. Acetyl-CoA:acetyl-CoA C-acetyltransferase (MNXR341_i), EC 2.3.1.16, 2.3.1.9
   CoA + acetoacetyl-CoA(4-) <-> 2 acetyl-CoA(4-)  (intracellular)
   Genes: ELI_00045 or ELI_00285 or ELI_01475 or ELI_06705 or ELI_12035 or ELI_12090

22. Hexanoyl-CoA:(acceptor) 2,3-oxidoreductase (MNXR54961_i), EC 1.3.3.6, 1.3.8.1, 1.3.8.7, 1.3.8.8, 1.3.99.-, 1.3.99.13, 1.3.99.2, 1.3.99.3
   H(+) + FADH2 + trans-hex-2-enoyl-CoA <-> H(+) + hexanoyl-CoA + FAD  (intracellular)
   Genes: ELI_11490

23. Octanoyl-CoA:oxygen 2-oxidoreductase (MNXR54962_i), EC 1.3.3.6, 1.3.8.7, 1.3.8.8, 1.3.99.-, 1.3.99.13, 1.3.99.3
   H(+) + octanoyl-CoA(4-) + FAD <-> H(+) + FADH2 + trans-oct-2-enoyl-CoA  (intracellular)
   Genes: ELI_11490

24. Decanoyl-CoA:(acceptor) 2,3-oxidoreductase (MNXR54963_i), EC 1.3.3.6, 1.3.8.7, 1.3.8.8, 1.3.99.-, 1.3.99.13, 1.3.99.3
   H(+) + FADH2 + trans-dec-2-enoyl-CoA <-> H(+) + decanoyl-CoA + FAD  (intracellular)
   Genes: ELI_11490

25. Lauroyl-CoA:(acceptor) 2,3-oxidoreductase (MNXR54964_i), EC 1.3.3.6, 1.3.8.7, 1.3.8.8, 1.3.99.-, 1.3.99.13, 1.3.99.3
   H(+) + lauroyl-CoA(4-) + FAD <-> H(+) + FADH2 + trans-dodec-2-enoyl-CoA(4-)  (intracellular)
   Genes: ELI_11490

26. Glutaryl-CoA:(acceptor) 2,3-oxidoreductase (decarboxylating) (MNXR55598_i), EC 1.3.8.6, 1.3.99.7
   H(+) + CO(2) + crotonoyl-CoA(4-) + FADH2 <-> 2 H(+) + glutaryl-CoA(5-) + FAD  (intracellular)
   Genes: ELI_09200

27. Tetradecanoyl-CoA:(acceptor) 2,3-oxidoreductase (MNXR54965_i), EC 1.3.3.6, 1.3.8.7, 1.3.8.8, 1.3.8.9, 1.3.99.-, 1.3.99.13, 1.3.99.3
   H(+) + myristoyl-CoA(4-) + FAD <-> H(+) + FADH2 + trans-tetradec-2-enoyl-CoA  (intracellular)
   Genes: ELI_11490

28. Palmitoyl-CoA:oxygen 2-oxidoreductase (MNXR54966_i), EC 1.3.3.6, 1.3.8.7, 1.3.8.8, 1.3.8.9, 1.3.99.-, 1.3.99.13, 1.3.99.3
   H(+) + palmitoyl-CoA + FAD <-> H(+) + FADH2 + (E)-hexadec-2-enoyl-CoA  (intracellular)
   Genes: ELI_11490

29. Palmitate:CoA ligase (AMP-forming) (MNXR2003_i), EC 6.2.1.12, 6.2.1.3
   diphosphate(3-) + AMP + palmitoyl-CoA <-> palmitate + CoA + ATP  (intracellular)
   Genes: ELI_12825 or ELI_13210 or MetaCyc_GHLE_70_MONOMER or MetaCyc_GHLE_97_MONOMER or MetaCyc_GHLE_2610_MONOMER or MetaCyc_GHLE_2687_MONOMER

Genes: ELI_00320, ELI_14180, ELI_00050, ELI_03470, ELI_06025, ELI_10030, ELI_10035, MetaCyc_GHLE_204_MONOMER, MetaCyc_GHLE_1468_MONOMER, MetaCyc_GHLE_2181_MONOMER, ELI_11490, ELI_00045, ELI_00285, ELI_01475, ELI_06705, ELI_12035, ELI_12090, MetaCyc_GHLE_307_MONOMER, MetaCyc_GHLE_710_MONOMER, MetaCyc_GHLE_1233_MONOMER, MetaCyc_GHLE_1392_MONOMER, MetaCyc_GHLE_2066_MONOMER, MetaCyc_GHLE_2470_MONOMER, ELI_09625, ELI_11375, MetaCyc_GHLE_675_MONOMER, MetaCyc_GHLE_763_MONOMER, MetaCyc_GHLE_1494_MONOMER, MetaCyc_GHLE_1534_MONOMER, MetaCyc_GHLE_1959_MONOMER, MetaCyc_GHLE_2962_MONOMER, ELI_09200, ELI_00100, ELI_12825, ELI_13210, MetaCyc_GHLE_70_MONOMER, MetaCyc_GHLE_97_MONOMER, MetaCyc_GHLE_2610_MONOMER, MetaCyc_GHLE_2687_MONOMER, ELI_12420, MetaCyc_GHLE_917_MONOMER, MetaCyc_GHLE_1779_MONOMER, MetaCyc_GHLE_1878_MONOMER